L-threonine degradation I in an organism or community that the file does not name
Subsystem of filtered-Reactions.tbl (DriesClose/Validation-PaRMMoSaHN), a genome-scale metabolic model of an organism or community that the file does not name. It holds 4 reactions and 6 genes.

reaction | equation | compartment | EC | gene rule | PMID
rxn00165_c0: L-serine ammonia-lyase | L-Serine -> Pyruvate + NH3 | cytosol | 4.3.1.19, 4.2.1.16 | KDHFCO_09000 and KDHFCO_09005 | -
rxn00670_c0: propanoyl-CoA:phosphate propanoyltransferase | Phosphate + Propionyl-CoA <-> CoA + Propionyl phosphate | cytosol | 2.3.1.222 | KDHFCO_04030 | -
rxn00737_c0: L-threonine ammonia-lyase (2-oxobutanoate-forming) | L-Threonine -> NH3 + 2-Oxobutyrate | cytosol | 4.3.1.19, 4.2.1.16 | KDHFCO_06675 | -
rxn02812_c0: ATP:branched-chain-fatty-acid 1-phosphotransferase | H+ + ATP + Isobutyrate <-> ADP + 2-Methylpropionyl phosphate | cytosol | 2.7.2.7, 2.7.2.1, 2.7.2.15, 2.7.2.14 | KDHFCO_11885 or KDHFCO_11890 | -